One subsystem of EMBL GEMs Centipeda periodontii DSM 2778, a genome-scale metabolic model of Centipeda periodontii DSM 2778: 6 reactions and 7 genes.
The model file names no subsystems; reactions are grouped by the subsystem or pathway that their identifiers have in BiGG, VMH, KEGG or MetaCyc, so a group may be only a fragment of its pathway.

1. Glyoxalate carboligase, EC 4.1.1.47
   2 Glyoxylate + H+ -> CO2 + 2 Hydroxy 3 oxopropanoate  (cytosol)

2. 2 hydroxy 3 oxopropionate reductase  NAD, EC 1.1.1, 1.1.1.60
   (R)-Glycerate + NAD+ <-> H+ + NADH + 2 Hydroxy 3 oxopropanoate  (cytosol)
   Genes: WP_006306096.1

3. Gluconokinase, EC 2.7.1.12
   ATP + D Gluconate -> 6-Phospho-D-gluconate + ADP + H+  (cytosol)
   Genes: WP_040395331.1

4. Maltodextrin glucosidase  dextrin
   2 H2O + Dextrin -> 2 D-Glucose  (cytosol)
   Genes: WP_006306795.1

5. Succinate dehydrogenase
   FADH2 [cytosol] + 2 H+ [extracellular space] + Menaquinone 7 [cytosol] -> FAD [cytosol] + 2 H+ [cytosol] + Menaquinol 7 [cytosol]
   Genes: WP_006306034.1 and WP_006306035.1 and WP_006306036.1

6. Tartrate decarboxylase, EC 4.1.1.73
   H+ + L-tartrate -> CO2 + (R)-Glycerate  (cytosol)
   Genes: WP_006306394.1

Subsystem: Carbohydrates and related molecules